Cardiolipin Biosynthesis CL(20:3(11Z,14Z,17Z)/18:4(6Z,9Z,12Z,15Z)/16:0/22:5(7Z,10Z,13Z,16Z,19Z)) (SMP0707007)

Organism: Rattus norvegicus
Category: Metabolite Pathway / Metabolic

Description:
Cardiolipin (CL) is an important component of the inner mitochondrial membrane where it constitutes about 20% of the total lipid composition. It is essential for the optimal function of numerous enzymes that are involved in mitochondrial energy metabolism (Wikipedia). Cardiolipin biosynthesis occurs mainly in the mitochondria, but there also exists an alternative synthesis route for CDP-diacylglycerol that takes place in the endoplasmic reticulum. This second route may supplement this pathway. All membrane-localized enzymes are coloured dark green in the image. First, dihydroxyacetone phosphate (or glycerone phosphate) from glycolysis is used by the cytosolic enzyme glycerol-3-phosphate dehydrogenase [NAD(+)] to synthesize sn-glycerol 3-phosphate. Second, the mitochondrial outer membrane enzyme glycerol-3-phosphate acyltransferase esterifies an acyl-group to the sn-1 position of sn-glycerol 3-phosphate to form 1-acyl-sn-glycerol 3-phosphate (lysophosphatidic acid or LPA). Third, the enzyme 1-acyl-sn-glycerol-3-phosphate acyltransferase converts LPA into phosphatidic acid (PA or 1,2-diacyl-sn-glycerol 3-phosphate) by esterifying an acyl-group to the sn-2 position of the glycerol backbone. PA is then transferred to the inner mitochondrial membrane to continue cardiolipin synthesis. Fourth, magnesium-dependent phosphatidate cytidylyltransferase catalyzes the conversion of PA into CDP-diacylglycerol. Fifth, CDP-diacylglycerol--glycerol-3-phosphate 3-phosphatidyltransferase synthesizes phosphatidylglycerophosphate (PGP). Sixth, phosphatidylglycerophosphatase and protein-tyrosine phosphatase dephosphorylates PGP to form phosphatidylglycerol (PG). Last, cardiolipin synthase catalyzes the synthesis of cardiolipin by transferring a phosphatidyl group from a second CDP-diacylglycerol to PG. It requires a divalent metal cation cofactor.

References:
PMID 15057822, PMID 22673903, PMID 15489334, PMID 15632090